SRR22360830_bin.16 (ParkinsonLab/Chicken_microbiome): bisabolene biosynthesis (engineered)
Organism: an organism or community that the file does not name
4 reactions and 1 gene.

1. Isopentenyl-diphosphate delta3-delta2-isomerase (rxn00830_c0), EC 5.3.3.2
   Isopentenyldiphosphate ⇌ DMAPP  (cytosol)

2. Dimethylallyl-diphosphate:isopentenyl-diphosphate (rxn01213_c0), EC 2.5.1.1
   Isopentenyldiphosphate + DMAPP ⇌ PPi + H+ + Geranyldiphosphate  (cytosol)
   Genes: k141_71767_6985_6197

3. Geranyl-diphosphate:isopentenyl-diphosphate geranyltrans-transferase (rxn01466_c0), EC 2.5.1.10
   Isopentenyldiphosphate + Geranyldiphosphate → PPi + H+ + Farnesyldiphosphate  (cytosol)
   Genes: k141_71767_6985_6197

4. Isopentenyl phosphate isomerase (rxn13773_c0), EC 5.3.3.2
   Isopentenyl phosphate ⇌ DMAP  (cytosol)